Sphingolipid metabolism in Akkermansia muciniphila (strain ATCC BAA-835)
Subsystem of Path2Models BMID000000140891, a genome-scale metabolic model of Akkermansia muciniphila (strain ATCC BAA-835). It holds 5 reactions and 9 genes.
The model assigns no subsystems; reactions are grouped by the KEGG pathway of their KEGG reaction, so a group may be only a fragment of its pathway. Arrows are two-way because the pipeline did not curate directions.

1. Digalactosylceramide galactohydrolase (MNXR54757_i), EC 3.2.1.22
   H2O + lactosyl-N-acylsphingosine ⇌ D-galactosyl-N-acylsphingosine + D-galactopyranose  (intracellular)
   Genes: Amuc_0855 or Amuc_1187
   KEGG R04019, R06094

2. Acylneuraminyl hydrolase (MNXR15527_i), EC 3.2.1.18
   H2O + GM4 ⇌ H(+) + N-acetylneuraminate + D-galactosyl-N-acylsphingosine  (intracellular)
   Genes: Amuc_0625 or Amuc_1835
   KEGG R04018, R06147

3. Sulfatide sulfohydrolase (MNXR6417_i), EC 3.1.6.1, 3.1.6.8
   2 H(+) + D-galactosyl-N-acylsphingosine + sulfate ⇌ galactosylceramide sulfate + H2O  (intracellular)
   Genes: Amuc_0565
   KEGG R04856, R06280

4. R06099 (MNXR59478_i), EC 3.2.1.23
   H2O + lactosyl-N-acylsphingosine ⇌ beta-D-glucosyl-(1<->1)-ceramide + D-galactopyranose  (intracellular)
   Genes: Amuc_0290 or Amuc_0771 or Amuc_0824 or Amuc_1666
   KEGG R03355, R06099

5. UDP-galactose:beta-D-glucosyl-(1<->1)-ceramide beta-1,4-galactosyltransferase (MNXR57570_i), EC 2.4.1.274, 2.4.1.275
   H(+) + UDP + lactosyl-N-acylsphingosine ⇌ beta-D-glucosyl-(1<->1)-ceramide + UDP-alpha-D-galactose  (intracellular)
   Genes: Amuc_0290 or Amuc_0771 or Amuc_0824 or Amuc_1666
   KEGG R03354, R06276

Genes: Amuc_0855, Amuc_1187, Amuc_0625, Amuc_1835, Amuc_0290, Amuc_0771, Amuc_0824, Amuc_1666, Amuc_0565